Cardiolipin Biosynthesis CL(a-13:0/i-13:0/i-24:0/25:0) (PW588637)

Organism: Bos taurus
Category: Metabolic
Propagated by homology from PW387786

Reactions among these elements
1. Dihydroxyacetone phosphate + NADH => Glycerol 3-phosphate + NAD; catalyst: Glycerol-3-phosphate dehydrogenase [NAD(+)], cytoplasmic (GPD1)
2. Anteisotridecanoyl-CoA + Glycerol 3-phosphate => Coenzyme A + LysoPA(a-13:0/0:0); catalyst: Glycerol-3-phosphate acyltransferase
3. LysoPA(a-13:0/0:0) + Isotridecanoyl-CoA => PA(a-13:0/i-13:0) + Coenzyme A; catalyst: 1-Acyl-sn-glycerol-3-phosphate acyltransferase epsilon
4. Cytidine triphosphate + PA(a-13:0/i-13:0) => Pyrophosphate + CDP-DG(a-13:0/i-13:0); catalyst: Phosphatidate cytidylyltransferase 2
5. CDP-DG(a-13:0/i-13:0) + Glycerol 3-phosphate => PGP(a-13:0/i-13:0) + Cytidine monophosphate; catalyst: CDP-diacylglycerol--glycerol-3-phosphate 3-phosphatidyltransferase, mitochondrial

Proteins
Glycerol-3-phosphate dehydrogenase [NAD(+)], cytoplasmic (GPD1, Q5EA88); Glycerol-3-phosphate dehydrogenase [NAD(+)], cytoplasmic (GPD1, Q2HJE6); Phosphatidate cytidylyltransferase 2 (CDS2, A0JNC1); CDP-diacylglycerol--glycerol-3-phosphate 3-phosphatidyltransferase, mitochondrial (PGS1, Q2KJ28); Glycerol-3-phosphate acyltransferase; 1-Acyl-sn-glycerol-3-phosphate acyltransferase epsilon; Phosphatidylglycerophosphatase and protein-tyrosine phosphatase 1; Cardiolipin synthase

Genes in the diagram
GPAM, AGPAT4, PTPMT1, CRLS1

Metabolites
Anteisotridecanoyl-CoA; CDP-DG(a-13:0/i-13:0); Coenzyme A; Cytidine monophosphate; Cytidine triphosphate; Dihydroxyacetone phosphate; Glycerol 3-phosphate; Hydrogen Ion; Isotridecanoyl-CoA; LysoPA(a-13:0/0:0); NAD; NADH; PA(a-13:0/i-13:0); PG(16:0/16:0); PGP(a-13:0/i-13:0); Phosphate; Pyrophosphate; Water

Description
Cardiolipin (CL) is an important component of the inner mitochondrial membrane where it constitutes about 20% of the total lipid composition. It is essential for the optimal function of numerous enzymes that are involved in mitochondrial energy metabolism (Wikipedia). Cardiolipin biosynthesis occurs mainly in the mitochondria, but there also exists an alternative synthesis route for CDP-diacylglycerol that takes place in the endoplasmic reticulum. This second route may supplement this pathway. All membrane-localized enzymes are coloured dark green in the image. First, dihydroxyacetone phosphate (or glycerone phosphate) from glycolysis is used by the cytosolic enzyme glycerol-3-phosphate dehydrogenase [NAD(+)] to synthesize sn-glycerol 3-phosphate. Second, the mitochondrial outer membrane enzyme glycerol-3-phosphate acyltransferase esterifies an acyl-group to the sn-1 position of sn-glycerol 3-phosphate to form 1-acyl-sn-glycerol 3-phosphate (lysophosphatidic acid or LPA). Third, the enzyme 1-acyl-sn-glycerol-3-phosphate acyltransferase converts LPA into phosphatidic acid (PA or 1,2-diacyl-sn-glycerol 3-phosphate) by esterifying an acyl-group to the sn-2 position of the glycerol backbone. PA is then transferred to the inner mitochondrial membrane to continue cardiolipin synthesis. Fourth, magnesium-dependent phosphatidate cytidylyltransferase catalyzes the conversion of PA into CDP-diacylglycerol. Fifth, CDP-diacylglycerol--glycerol-3-phosphate 3-phosphatidyltransferase synthesizes phosphatidylglycerophosphate (PGP). Sixth, phosphatidylglycerophosphatase and protein-tyrosine phosphatase dephosphorylates PGP to form phosphatidylglycerol (PG). Last, cardiolipin synthase catalyzes the synthesis of cardiolipin by transferring a phosphatidyl group from a second CDP-diacylglycerol to PG. It requires a divalent metal cation cofactor.